One subsystem of AGORA2 Blautia nov ERR1204049, a genome-scale metabolic model of Blautia nov ERR1204049, version 2.01: 161 reactions and 20 genes (part 2 of 2).

86. anteisopentadecanoyl-phosphatidylserine decarboxylase, EC 4.1.1.65
   H+ + Phosphatidylserine (12-methyl-tetradecanoyl, anteiso-C15) -> CO2 + Phosphatidylethanolamine (12-methyl-tetradecanoyl, anteiso-C15)  (cytosol)
   Genes: ERR1204049.contigs.RAST.CDS.3134
   MetaNetX MNXR28693

87. anteisoheptadecanoyl-glycerol-3-phosphate O-acyltransferase, EC 2.3.1.15
   fa12coa,Anteiso-C17:0 CoA Anteisoheptadecanoyl-CoA + Glycerol 3-phosphate -> 1-anteisoheptadecanoyl-sn-glycerol 3-phosphate (14-methyl-hexadecanoyl, anteiso-C17) + CoA  (cytosol)
   Genes: ERR1204049.contigs.RAST.CDS.1926 and ERR1204049.contigs.RAST.CDS.2515
   MetaNetX MNXR28663

88. anteisoheptadecanoyl-1-acylglycerol-3-phosphate O-acyltransferase, EC 2.3.1.51
   1-anteisoheptadecanoyl-sn-glycerol 3-phosphate (14-methyl-hexadecanoyl, anteiso-C17) + fa12coa,Anteiso-C17:0 CoA Anteisoheptadecanoyl-CoA -> CoA + 1,2-dianteisoheptadecanoyl-sn-glycerol 3-phosphate (14-methyl-hexadecanoyl, anteiso-C17)  (cytosol)
   Genes: ERR1204049.contigs.RAST.CDS.433 or ERR1204049.contigs.RAST.CDS.634
   MetaNetX MNXR28671

89. anteisoheptadecanoyl-phosphatidate cytidylyltransferase, EC 2.7.7.41
   CTP + H+ + 1,2-dianteisoheptadecanoyl-sn-glycerol 3-phosphate (14-methyl-hexadecanoyl, anteiso-C17) -> CDP-1,2-dianteisoheptadecanoylglycerol (14-methyl-hexadecanoyl, anteiso-C17) + Diphosphate  (cytosol)
   Genes: ERR1204049.contigs.RAST.CDS.1989
   MetaNetX MNXR80502

90. anteisoheptadecanoyl-CDPdiacylglycerolsn-glycerol-3-phosphate 3-phosphatidyltransferase, EC 2.7.8.5
   CDP-1,2-dianteisoheptadecanoylglycerol (14-methyl-hexadecanoyl, anteiso-C17) + Glycerol 3-phosphate -> CMP + H+ + Phosphatidylglycerophosphate (14-methyl-hexadecanoyl, anteiso-C17)  (cytosol)
   Genes: ERR1204049.contigs.RAST.CDS.1258 or ERR1204049.contigs.RAST.CDS.2565 or ERR1204049.contigs.RAST.CDS.1462
   MetaNetX MNXR28717

91. anteisoheptadecanoyl-Phosphatidylglycerophosphate phosphohydrolase, EC 3.1.3.27
   H2O + Phosphatidylglycerophosphate (14-methyl-hexadecanoyl, anteiso-C17) -> Phosphatidylglycerol (14-methyl-hexadecanoyl, anteiso-C17) + phosphate  (cytosol)
   Genes: ERR1204049.contigs.RAST.CDS.1272
   MetaNetX MNXR28723

92. anteisoheptadecanoyl-CDPdiacylglycerol-serine O-phosphatidyltransferase, EC 2.7.8.8
   CDP-1,2-dianteisoheptadecanoylglycerol (14-methyl-hexadecanoyl, anteiso-C17) + L-serine -> CMP + H+ + Phosphatidylserine (14-methyl-hexadecanoyl, anteiso-C17)  (cytosol)
   Genes: ERR1204049.contigs.RAST.CDS.3133
   MetaNetX MNXR28684

93. anteisoheptadecanoyl-phosphatidylserine decarboxylase, EC 4.1.1.65
   H+ + Phosphatidylserine (14-methyl-hexadecanoyl, anteiso-C17) -> CO2 + Phosphatidylethanolamine (14-methyl-hexadecanoyl, anteiso-C17)  (cytosol)
   Genes: ERR1204049.contigs.RAST.CDS.3134
   MetaNetX MNXR28690

94. isotetradecanoyl-glycerol-3-phosphate O-acyltransferase, EC 2.3.1.15
   Glycerol 3-phosphate + H+ + fa1coa,Iso-C14:0 CoA Isotetradecanoyl-CoA -> 1-isotetradecanoyl-sn-glycerol 3-phosphate (12-methyl-tridecanoyl, iso-C14) + CoA  (cytosol)
   Genes: ERR1204049.contigs.RAST.CDS.2515 and ERR1204049.contigs.RAST.CDS.1926
   MetaNetX MNXR28664

95. isotetradecanoyl-1-acylglycerol-3-phosphate O-acyltransferase, EC 2.3.1.51
   1-isotetradecanoyl-sn-glycerol 3-phosphate (12-methyl-tridecanoyl, iso-C14) + fa1coa,Iso-C14:0 CoA Isotetradecanoyl-CoA -> CoA + H+ + 1,2-diisotetradecanoyl-sn-glycerol 3-phosphate (12-methyl-tridecanoyl, iso-C14)  (cytosol)
   Genes: ERR1204049.contigs.RAST.CDS.634 or ERR1204049.contigs.RAST.CDS.433
   MetaNetX MNXR28673

96. isotetradecanoyl-phosphatidate cytidylyltransferase, EC 2.7.7.41
   CTP + H+ + 1,2-diisotetradecanoyl-sn-glycerol 3-phosphate (12-methyl-tridecanoyl, iso-C14) -> CDP-1,2-diisotetradecanoylglycerol (12-methyl-tridecanoyl, iso-C14) + Diphosphate  (cytosol)
   Genes: ERR1204049.contigs.RAST.CDS.1989
   MetaNetX MNXR80503

97. isotetradecanoyl-CDPdiacylglycerolsn-glycerol-3-phosphate 3-phosphatidyltransferase, EC 2.7.8.5
   CDP-1,2-diisotetradecanoylglycerol (12-methyl-tridecanoyl, iso-C14) + Glycerol 3-phosphate -> CMP + H+ + Phosphatidylglycerophosphate (12-methyltridecanoyl, iso-C14)  (cytosol)
   Genes: ERR1204049.contigs.RAST.CDS.1258 or ERR1204049.contigs.RAST.CDS.2565 or ERR1204049.contigs.RAST.CDS.1462
   MetaNetX MNXR28718

98. isotetradecanoyl-Phosphatidylglycerophosphate phosphohydrolase, EC 3.1.3.27
   H2O + Phosphatidylglycerophosphate (12-methyltridecanoyl, iso-C14) -> Phosphatidylglycerol (12-methyltridecanoyl, iso-C14) + phosphate  (cytosol)
   Genes: ERR1204049.contigs.RAST.CDS.1272
   MetaNetX MNXR28724

99. isotetradecanoyl-CDPdiacylglycerol-serine O-phosphatidyltransferase, EC 2.7.8.8
   CDP-1,2-diisotetradecanoylglycerol (12-methyl-tridecanoyl, iso-C14) + L-serine -> CMP + H+ + Phosphatidylserine (12-methyl-tridecanoyl, iso-C14)  (cytosol)
   Genes: ERR1204049.contigs.RAST.CDS.3133
   MetaNetX MNXR28685

100. isotetradecanoyl-phosphatidylserine decarboxylase, EC 4.1.1.65
   H+ + Phosphatidylserine (12-methyl-tridecanoyl, iso-C14) -> CO2 + Phosphatidylethanolamine (12-methyl-tridecanoyl, iso-C14)  (cytosol)
   Genes: ERR1204049.contigs.RAST.CDS.3134
   MetaNetX MNXR28691

101. isopentadecanoyl-glycerol-3-phosphate O-acyltransferase, EC 2.3.1.15
   Glycerol 3-phosphate + H+ + fa3coa,Iso-C15:0 CoA Isopentadecanoyl-CoA -> 1-isopentadecanoyl-sn-glycerol 3-phosphate (13-methyl-tetradecanoyl, iso-C15) + CoA  (cytosol)
   Genes: ERR1204049.contigs.RAST.CDS.1926 and ERR1204049.contigs.RAST.CDS.2515
   MetaNetX MNXR28665

102. isopentadecanoyl-1-acylglycerol-3-phosphate O-acyltransferase, EC 2.3.1.51
   1-isopentadecanoyl-sn-glycerol 3-phosphate (13-methyl-tetradecanoyl, iso-C15) + fa3coa,Iso-C15:0 CoA Isopentadecanoyl-CoA -> CoA + H+ + 1,2-diisopentadecanoyl-sn-glycerol 3-phosphate (13-methyl-tetradecanoyl, iso-C15)  (cytosol)
   Genes: ERR1204049.contigs.RAST.CDS.634 or ERR1204049.contigs.RAST.CDS.433
   MetaNetX MNXR28674

103. isopentadecanoyl-phosphatidate cytidylyltransferase, EC 2.7.7.41
   CTP + H+ + 1,2-diisopentadecanoyl-sn-glycerol 3-phosphate (13-methyl-tetradecanoyl, iso-C15) -> CDP-1,2-diisopentadecanoylglycerol (13-methyl-tetradecanoyl, iso-C15) + Diphosphate  (cytosol)
   Genes: ERR1204049.contigs.RAST.CDS.1989
   MetaNetX MNXR80504

104. isopentadecanoyl-CDPdiacylglycerolsn-glycerol-3-phosphate 3-phosphatidyltransferase, EC 2.7.8.5
   CDP-1,2-diisopentadecanoylglycerol (13-methyl-tetradecanoyl, iso-C15) + Glycerol 3-phosphate -> CMP + H+ + Phosphatidylglycerophosphate (13-methyltetradecanoyl, iso-C15)  (cytosol)
   Genes: ERR1204049.contigs.RAST.CDS.1258 or ERR1204049.contigs.RAST.CDS.2565 or ERR1204049.contigs.RAST.CDS.1462
   MetaNetX MNXR28719

105. isopentadecanoyl-Phosphatidylglycerophosphate phosphohydrolase, EC 3.1.3.27
   H2O + Phosphatidylglycerophosphate (13-methyltetradecanoyl, iso-C15) -> Phosphatidylglycerol (13-methyltetradecanoyl, iso-C15) + phosphate  (cytosol)
   Genes: ERR1204049.contigs.RAST.CDS.1272
   MetaNetX MNXR28725

106. isopentadecanoyl-CDPdiacylglycerol-serine O-phosphatidyltransferase, EC 2.7.8.8
   CDP-1,2-diisopentadecanoylglycerol (13-methyl-tetradecanoyl, iso-C15) + L-serine -> CMP + H+ + Phosphatidylserine (13-methyl-tetradecanoyl, iso-C15)  (cytosol)
   Genes: ERR1204049.contigs.RAST.CDS.3133
   MetaNetX MNXR28686

107. isopentadecanoyl-phosphatidylserine decarboxylase, EC 4.1.1.65
   H+ + Phosphatidylserine (13-methyl-tetradecanoyl, iso-C15) -> CO2 + Phosphatidylethanolamine (13-methyl-tetradecanoyl, iso-C15)  (cytosol)
   Genes: ERR1204049.contigs.RAST.CDS.3134
   MetaNetX MNXR28692

108. isohexadecanoyl-glycerol-3-phosphate O-acyltransferase, EC 2.3.1.15
   Glycerol 3-phosphate + H+ + fa6coa,Iso-C16:0 CoA Isohexadecanoyl-CoA -> 1-isohexadecanoyl-sn-glycerol 3-phosphate (14-methyl-pentadecanoyl, iso-C16) + CoA  (cytosol)
   Genes: ERR1204049.contigs.RAST.CDS.2515 and ERR1204049.contigs.RAST.CDS.1926
   MetaNetX MNXR28667

109. isohexadecanoyl-1-acylglycerol-3-phosphate O-acyltransferase, EC 2.3.1.51
   1-isohexadecanoyl-sn-glycerol 3-phosphate (14-methyl-pentadecanoyl, iso-C16) + fa6coa,Iso-C16:0 CoA Isohexadecanoyl-CoA -> CoA + H+ + 1,2-diisohexadecanoyl-sn-glycerol 3-phosphate (14-methyl-pentadecanoyl, iso-C16)  (cytosol)
   Genes: ERR1204049.contigs.RAST.CDS.634 or ERR1204049.contigs.RAST.CDS.433
   MetaNetX MNXR28676

110. isohexadecanoyl-phosphatidate cytidylyltransferase, EC 2.7.7.41
   CTP + H+ + 1,2-diisohexadecanoyl-sn-glycerol 3-phosphate (14-methyl-pentadecanoyl, iso-C16) -> CDP-1,2-diisohexadecanoylglycerol (14-methyl-pentadecanoyl, iso-C16) + Diphosphate  (cytosol)
   Genes: ERR1204049.contigs.RAST.CDS.1989
   MetaNetX MNXR80506

111. isohexadecanoyl-CDPdiacylglycerolsn-glycerol-3-phosphate 3-phosphatidyltransferase, EC 2.7.8.5
   CDP-1,2-diisohexadecanoylglycerol (14-methyl-pentadecanoyl, iso-C16) + Glycerol 3-phosphate -> CMP + H+ + Phosphatidylglycerophosphate (14-methylpentadecanoyl, iso-C16)  (cytosol)
   Genes: ERR1204049.contigs.RAST.CDS.1258 or ERR1204049.contigs.RAST.CDS.1462 or ERR1204049.contigs.RAST.CDS.2565
   MetaNetX MNXR28721

112. isohexadecanoyl-Phosphatidylglycerophosphate phosphohydrolase, EC 3.1.3.27
   H2O + Phosphatidylglycerophosphate (14-methylpentadecanoyl, iso-C16) -> Phosphatidylglycerol (14-methylpentadecanoyl, iso-C16) + phosphate  (cytosol)
   Genes: ERR1204049.contigs.RAST.CDS.1272
   MetaNetX MNXR28727

113. isohexadecanoyl-CDPdiacylglycerol-serine O-phosphatidyltransferase, EC 2.7.8.8
   CDP-1,2-diisohexadecanoylglycerol (14-methyl-pentadecanoyl, iso-C16) + L-serine -> CMP + H+ + Phosphatidylserine (14-methyl-pentadecanoyl, iso-C16)  (cytosol)
   Genes: ERR1204049.contigs.RAST.CDS.3133
   MetaNetX MNXR28688

114. isohexadecanoyl-phosphatidylserine decarboxylase, EC 4.1.1.65
   H+ + Phosphatidylserine (14-methyl-pentadecanoyl, iso-C16) -> CO2 + Phosphatidylethanolamine (14-methyl-pentadecanoyl, iso-C16)  (cytosol)
   Genes: ERR1204049.contigs.RAST.CDS.3134
   MetaNetX MNXR28694

115. isoheptadecanoyl-glycerol-3-phosphate O-acyltransferase, EC 2.3.1.15
   Glycerol 3-phosphate + fa11coa, Iso-C17:0 CoA Isoheptadecanoyl-CoA -> 1-isoheptadecanoyl-sn-glycerol 3-phosphate (15-methyl-hexadecanoyl, iso-C17) + CoA  (cytosol)
   Genes: ERR1204049.contigs.RAST.CDS.2515 and ERR1204049.contigs.RAST.CDS.1926
   MetaNetX MNXR28662

116. isoheptadecanoyl-1-acylglycerol-3-phosphate O-acyltransferase, EC 2.3.1.51
   1-isoheptadecanoyl-sn-glycerol 3-phosphate (15-methyl-hexadecanoyl, iso-C17) + fa11coa, Iso-C17:0 CoA Isoheptadecanoyl-CoA -> CoA + 1,2-diisoheptadecanoyl-sn-glycerol 3-phosphate (15-methyl-hexadecanoyl, iso-C17)  (cytosol)
   Genes: ERR1204049.contigs.RAST.CDS.433 or ERR1204049.contigs.RAST.CDS.634
   MetaNetX MNXR28672

117. isoheptadecanoyl-phosphatidate cytidylyltransferase, EC 2.7.7.41
   CTP + H+ + 1,2-diisoheptadecanoyl-sn-glycerol 3-phosphate (15-methyl-hexadecanoyl, iso-C17) -> CDP-1,2-diisoheptadecanoylglycerol (15-methyl-hexadecanoyl, iso-C17) + Diphosphate  (cytosol)
   Genes: ERR1204049.contigs.RAST.CDS.1989
   MetaNetX MNXR80501

118. isoheptadecanoyl-CDPdiacylglycerolsn-glycerol-3-phosphate 3-phosphatidyltransferase, EC 2.7.8.5
   CDP-1,2-diisoheptadecanoylglycerol (15-methyl-hexadecanoyl, iso-C17) + Glycerol 3-phosphate -> CMP + H+ + Phosphatidylglycerophosphate (15-methyl-hexadecanoyl, iso-C17)  (cytosol)
   Genes: ERR1204049.contigs.RAST.CDS.1258 or ERR1204049.contigs.RAST.CDS.1462 or ERR1204049.contigs.RAST.CDS.2565
   MetaNetX MNXR28716

119. isoheptadecanoyl-Phosphatidylglycerophosphate phosphohydrolase, EC 3.1.3.27
   H2O + Phosphatidylglycerophosphate (15-methyl-hexadecanoyl, iso-C17) -> Phosphatidylglycerol (15-methyl-hexadecanoyl, iso-C17) + phosphate  (cytosol)
   Genes: ERR1204049.contigs.RAST.CDS.1272
   MetaNetX MNXR28722

120. isoheptadecanoyl-CDPdiacylglycerol-serine O-phosphatidyltransferase, EC 2.7.8.8
   CDP-1,2-diisoheptadecanoylglycerol (15-methyl-hexadecanoyl, iso-C17) + L-serine -> CMP + H+ + Phosphatidylserine (15-methyl-hexadecanoyl, iso-C17)  (cytosol)
   Genes: ERR1204049.contigs.RAST.CDS.3133
   MetaNetX MNXR28683

121. isoheptadecanoyl-phosphatidylserine decarboxylase, EC 4.1.1.65
   H+ + Phosphatidylserine (15-methyl-hexadecanoyl, iso-C17) -> CO2 + Phosphatidylethanolamine (15-methyl-hexadecanoyl, iso-C17)  (cytosol)
   Genes: ERR1204049.contigs.RAST.CDS.3134
   MetaNetX MNXR28689

122. glycerol-3-phosphate cytidylyltransferase, EC 2.7.7.39
   CTP + Glycerol 3-phosphate + H+ -> CDPglycerol + Diphosphate  (cytosol)
   Genes: ERR1204049.contigs.RAST.CDS.1999
   MetaNetX MNXR99874

123. Glycerol-3-Phosphate Dehydrogenase (NAD), EC 1.1.1.94
   Glycerol 3-phosphate + NAD+ <-> Dihydroxyacetone phosphate + H+ + NADH  (cytosol)
   Genes: ERR1204049.contigs.RAST.CDS.1925
   MetaNetX MNXR2438

124. glycerol-3-phosphate dehydrogenase (NADP), EC 1.1.1.94
   Glycerol 3-phosphate + NADP+ -> Dihydroxyacetone phosphate + H+ + NADPH  (cytosol)
   Genes: ERR1204049.contigs.RAST.CDS.1925
   Rhea 11099; KEGG R00844; MetaNetX MNXR99877

125. Phosphatidylserine syntase (n-C14:0), EC 2.7.8.8
   CDP-1,2-ditetradecanoylglycerol + L-serine -> CMP + H+ + phosphatidylserine (ditetradecanoyl, n-C14:0)  (cytosol)
   Genes: ERR1204049.contigs.RAST.CDS.3133
   MetaNetX MNXR69813

126. Phosphatidylserine decarboxylase (n-C14:0), EC 4.1.1.65
   H+ + phosphatidylserine (ditetradecanoyl, n-C14:0) -> CO2 + phosphatidylethanolamine (ditetradecanoyl, n-C14:0)  (cytosol)
   Genes: ERR1204049.contigs.RAST.CDS.3134
   MetaNetX MNXR69802

127. Lysophospholipase L1 (2-acylglycerophosphoethanolamine, n-C12:0), EC 3.1.1.5
   1-Acyl-sn-glycero-3-phosphoethanolamine (n-C12:0) + H2O -> laurate + sn-Glycero-3-phosphoethanolamine + H+  (cytosol)
   Genes: ERR1204049.contigs.RAST.CDS.2133 or ERR1204049.contigs.RAST.CDS.1150
   MetaNetX MNXR94194

128. Lysophospholipase L1 (2-acylglycerophosphoethanolamine, n-C14:0), EC 3.1.1.5
   1-Acyl-sn-glycero-3-phosphoethanolamine (n-C14:0) + H2O -> sn-Glycero-3-phosphoethanolamine + H+ + tetradecanoate (n-C14:0)  (cytosol)
   Genes: ERR1204049.contigs.RAST.CDS.2133 or ERR1204049.contigs.RAST.CDS.1150
   MetaNetX MNXR3277

129. Lysophospholipase L1 (2-acylglycerophosphoethanolamine, n-C14:1), EC 3.1.1.5
   1-Acyl-sn-glycero-3-phosphoethanolamine (n-C14:1) + H2O -> sn-Glycero-3-phosphoethanolamine + H+ + tetradecenoate (n-C14:1)  (cytosol)
   Genes: ERR1204049.contigs.RAST.CDS.2133 or ERR1204049.contigs.RAST.CDS.1150
   MetaNetX MNXR94195

130. Lysophospholipase L1 (2-acylglycerophosphoethanolamine, n-C16:0), EC 3.1.1.5
   1-Acyl-sn-glycero-3-phosphoethanolamine (n-C16:0) + H2O -> sn-Glycero-3-phosphoethanolamine + H+ + Hexadecanoate (n-C16:0)  (cytosol)
   Genes: ERR1204049.contigs.RAST.CDS.2133 or ERR1204049.contigs.RAST.CDS.1150
   MetaNetX MNXR3279

131. Lysophospholipase L1 (2-acylglycerophosphoethanolamine, n-C16:1), EC 3.1.1.5
   1-Acyl-sn-glycero-3-phosphoethanolamine (n-C16:1) + H2O -> sn-Glycero-3-phosphoethanolamine + H+ + Hexadecenoate (n-C16:1)  (cytosol)
   Genes: ERR1204049.contigs.RAST.CDS.2133 or ERR1204049.contigs.RAST.CDS.1150
   MetaNetX MNXR94196

132. Lysophospholipase L1 (2-acylglycerophosphoethanolamine, n-C18:0), EC 3.1.1.5
   1-Acyl-sn-glycero-3-phosphoethanolamine (n-C18:0) + H2O -> sn-Glycero-3-phosphoethanolamine + H+ + octadecanoate (n-C18:0)  (cytosol)
   Genes: ERR1204049.contigs.RAST.CDS.2133 or ERR1204049.contigs.RAST.CDS.1150
   MetaNetX MNXR80382

133. Lysophospholipase L1 (2-acylglycerophosphoethanolamine, n-C18:1), EC 3.1.1.5
   1-Acyl-sn-glycero-3-phosphoethanolamine (n-C18:1) + H2O -> sn-Glycero-3-phosphoethanolamine + H+ + octadecenoate (n-C18:1)  (cytosol)
   Genes: ERR1204049.contigs.RAST.CDS.2133 or ERR1204049.contigs.RAST.CDS.1150
   MetaNetX MNXR80383

134. Lysophospholipase L1 (2-acylglycerophosphoglycerol, n-C12:0), EC 3.1.1.5
   1-Acyl-sn-glycero-3-phosphoglycerol (n-C12:0) + H2O -> laurate + Glycerophosphoglycerol + H+  (cytosol)
   Genes: ERR1204049.contigs.RAST.CDS.2133 or ERR1204049.contigs.RAST.CDS.1150
   MetaNetX MNXR94197

135. Lysophospholipase L1 (2-acylglycerophosphoglycerol, n-C14:0), EC 3.1.1.5
   1-Acyl-sn-glycero-3-phosphoglycerol (n-C14:0) + H2O -> Glycerophosphoglycerol + H+ + tetradecanoate (n-C14:0)  (cytosol)
   Genes: ERR1204049.contigs.RAST.CDS.2133 or ERR1204049.contigs.RAST.CDS.1150
   MetaNetX MNXR94198

136. Lysophospholipase L1 (2-acylglycerophosphoglycerol, n-C14:1), EC 3.1.1.5
   1-Acyl-sn-glycero-3-phosphoglycerol (n-C14:1) + H2O -> Glycerophosphoglycerol + H+ + tetradecenoate (n-C14:1)  (cytosol)
   Genes: ERR1204049.contigs.RAST.CDS.2133 or ERR1204049.contigs.RAST.CDS.1150
   MetaNetX MNXR94199

137. Lysophospholipase L1 (2-acylglycerophosphoglycerol, n-C16:0), EC 3.1.1.5
   1-Acyl-sn-glycero-3-phosphoglycerol (n-C16:0) + H2O -> Glycerophosphoglycerol + H+ + Hexadecanoate (n-C16:0)  (cytosol)
   Genes: ERR1204049.contigs.RAST.CDS.2133 or ERR1204049.contigs.RAST.CDS.1150
   MetaNetX MNXR94200

138. Lysophospholipase L1 (2-acylglycerophosphoglycerol, n-C16:1), EC 3.1.1.5
   1-Acyl-sn-glycero-3-phosphoglycerol (n-C16:1) + H2O -> Glycerophosphoglycerol + H+ + Hexadecenoate (n-C16:1)  (cytosol)
   Genes: ERR1204049.contigs.RAST.CDS.2133 or ERR1204049.contigs.RAST.CDS.1150
   MetaNetX MNXR94201

139. Lysophospholipase L1 (2-acylglycerophosphoglycerol, n-C18:0), EC 3.1.1.5
   1-Acyl-sn-glycero-3-phosphoglycerol (n-C18:0) + H2O -> Glycerophosphoglycerol + H+ + octadecanoate (n-C18:0)  (cytosol)
   Genes: ERR1204049.contigs.RAST.CDS.2133 or ERR1204049.contigs.RAST.CDS.1150
   MetaNetX MNXR94202

140. Lysophospholipase L1 (2-acylglycerophosphoglycerol, n-C18:1), EC 3.1.1.5
   1-Acyl-sn-glycero-3-phosphoglycerol (n-C18:1) + H2O -> Glycerophosphoglycerol + H+ + octadecenoate (n-C18:1)  (cytosol)
   Genes: ERR1204049.contigs.RAST.CDS.2133 or ERR1204049.contigs.RAST.CDS.1150
   MetaNetX MNXR69346

141. Lysophospholipase L2 (2-acylglycerophosphotidate, n-C12:0), EC 3.1.1.5
   2-dodecanoyl-sn-glycerol 3-phosphate + H2O -> laurate + Glycerol 3-phosphate + 2 H+  (cytosol)
   Genes: ERR1204049.contigs.RAST.CDS.2133 or ERR1204049.contigs.RAST.CDS.1150
   MetaNetX MNXR69347

142. Lysophospholipase L2 (2-acylglycerophosphotidate, n-C14:0), EC 3.1.1.5
   2-tetradecanoyl-sn-glycerol 3-phosphate + H2O -> Glycerol 3-phosphate + 2 H+ + tetradecanoate (n-C14:0)  (cytosol)
   Genes: ERR1204049.contigs.RAST.CDS.2133 or ERR1204049.contigs.RAST.CDS.1150
   MetaNetX MNXR69348

143. Lysophospholipase L2 (2-acylglycerophosphotidate, n-C14:1), EC 3.1.1.5
   2-tetradec-7-enoyl-sn-glycerol 3-phosphate + H2O -> Glycerol 3-phosphate + 2 H+ + tetradecenoate (n-C14:1)  (cytosol)
   Genes: ERR1204049.contigs.RAST.CDS.2133 or ERR1204049.contigs.RAST.CDS.1150
   MetaNetX MNXR69349

144. Lysophospholipase L2 (2-acylglycerophosphotidate, n-C16:0), EC 3.1.1.5
   2-hexadecanoyl-sn-glycerol 3-phosphate + H2O -> Glycerol 3-phosphate + 2 H+ + Hexadecanoate (n-C16:0)  (cytosol)
   Genes: ERR1204049.contigs.RAST.CDS.2133 or ERR1204049.contigs.RAST.CDS.1150
   MetaNetX MNXR83224

145. Lysophospholipase L2 (2-acylglycerophosphotidate, n-C16:1), EC 3.1.1.5
   2-hexadec-9-enoyl-sn-glycerol 3-phosphate + H2O -> Glycerol 3-phosphate + 2 H+ + Hexadecenoate (n-C16:1)  (cytosol)
   Genes: ERR1204049.contigs.RAST.CDS.2133 or ERR1204049.contigs.RAST.CDS.1150
   MetaNetX MNXR80385

146. Lysophospholipase L2 (2-acylglycerophosphotidate, n-C18:0), EC 3.1.1.5
   2-octadecanoyl-sn-glycerol 3-phosphate + H2O -> Glycerol 3-phosphate + 2 H+ + octadecanoate (n-C18:0)  (cytosol)
   Genes: ERR1204049.contigs.RAST.CDS.2133 or ERR1204049.contigs.RAST.CDS.1150
   MetaNetX MNXR83225

147. Lysophospholipase L2 (2-acylglycerophosphotidate, n-C18:1), EC 3.1.1.5
   2-octadec-11-enoyl-sn-glycerol 3-phosphate + H2O -> Glycerol 3-phosphate + 2 H+ + octadecenoate (n-C18:1)  (cytosol)
   Genes: ERR1204049.contigs.RAST.CDS.2133 or ERR1204049.contigs.RAST.CDS.1150
   MetaNetX MNXR69352

148. Lysophospholipase L2 (2-acylglycerophosphoethanolamine, n-C12:0), EC 3.1.1.5
   2-Acyl-sn-glycero-3-phosphoethanolamine (n-C12:0) + H2O -> laurate + sn-Glycero-3-phosphoethanolamine + H+  (cytosol)
   Genes: ERR1204049.contigs.RAST.CDS.2133 or ERR1204049.contigs.RAST.CDS.1150
   MetaNetX MNXR94217

149. Lysophospholipase L2 (2-acylglycerophosphoethanolamine, n-C14:0), EC 3.1.1.5
   2-Acyl-sn-glycero-3-phosphoethanolamine (n-C14:0) + H2O -> sn-Glycero-3-phosphoethanolamine + H+ + tetradecanoate (n-C14:0)  (cytosol)
   Genes: ERR1204049.contigs.RAST.CDS.2133 or ERR1204049.contigs.RAST.CDS.1150
   MetaNetX MNXR3312

150. Lysophospholipase L2 (2-acylglycerophosphoethanolamine, n-C14:1), EC 3.1.1.5
   2-Acyl-sn-glycero-3-phosphoethanolamine (n-C14:1) + H2O -> sn-Glycero-3-phosphoethanolamine + H+ + tetradecenoate (n-C14:1)  (cytosol)
   Genes: ERR1204049.contigs.RAST.CDS.2133 or ERR1204049.contigs.RAST.CDS.1150
   MetaNetX MNXR94218

151. Lysophospholipase L2 (2-acylglycerophosphoethanolamine, n-C16:0), EC 3.1.1.5
   2-Acyl-sn-glycero-3-phosphoethanolamine (n-C16:0) + H2O -> sn-Glycero-3-phosphoethanolamine + H+ + Hexadecanoate (n-C16:0)  (cytosol)
   Genes: ERR1204049.contigs.RAST.CDS.2133 or ERR1204049.contigs.RAST.CDS.1150
   MetaNetX MNXR69370

152. Lysophospholipase L2 (2-acylglycerophosphoethanolamine, n-C16:1), EC 3.1.1.5
   2-Acyl-sn-glycero-3-phosphoethanolamine (n-C16:1) + H2O -> sn-Glycero-3-phosphoethanolamine + H+ + Hexadecenoate (n-C16:1)  (cytosol)
   Genes: ERR1204049.contigs.RAST.CDS.2133 or ERR1204049.contigs.RAST.CDS.1150
   MetaNetX MNXR94219

153. Lysophospholipase L2 (2-acylglycerophosphoethanolamine, n-C18:0), EC 3.1.1.5
   2-Acyl-sn-glycero-3-phosphoethanolamine (n-C18:0) + H2O -> sn-Glycero-3-phosphoethanolamine + H+ + octadecanoate (n-C18:0)  (cytosol)
   Genes: ERR1204049.contigs.RAST.CDS.2133 or ERR1204049.contigs.RAST.CDS.1150
   MetaNetX MNXR69371

154. Lysophospholipase L2 (2-acylglycerophosphoethanolamine, n-C18:1), EC 3.1.1.5
   2-Acyl-sn-glycero-3-phosphoethanolamine (n-C18:1) + H2O -> sn-Glycero-3-phosphoethanolamine + H+ + octadecenoate (n-C18:1)  (cytosol)
   Genes: ERR1204049.contigs.RAST.CDS.2133 or ERR1204049.contigs.RAST.CDS.1150
   MetaNetX MNXR94220

155. Lysophospholipase L2 (2-acylglycerophosphoglycerol, n-C12:0), EC 3.1.1.5
   2-Acyl-sn-glycero-3-phosphoglycerol (n-C12:0) + H2O -> laurate + Glycerophosphoglycerol + H+  (cytosol)
   Genes: ERR1204049.contigs.RAST.CDS.2133 or ERR1204049.contigs.RAST.CDS.1150
   MetaNetX MNXR94221

156. Lysophospholipase L2 (2-acylglycerophosphoglycerol, n-C14:0), EC 3.1.1.5
   2-Acyl-sn-glycero-3-phosphoglycerol (n-C14:0) + H2O -> Glycerophosphoglycerol + H+ + tetradecanoate (n-C14:0)  (cytosol)
   Genes: ERR1204049.contigs.RAST.CDS.2133 or ERR1204049.contigs.RAST.CDS.1150
   MetaNetX MNXR94222

157. Lysophospholipase L2 (2-acylglycerophosphoglycerol, n-C14:1), EC 3.1.1.5
   2-Acyl-sn-glycero-3-phosphoglycerol (n-C14:1) + H2O -> Glycerophosphoglycerol + H+ + tetradecenoate (n-C14:1)  (cytosol)
   Genes: ERR1204049.contigs.RAST.CDS.2133 or ERR1204049.contigs.RAST.CDS.1150
   MetaNetX MNXR94223

158. Lysophospholipase L2 (2-acylglycerophosphoglycerol, n-C16:0), EC 3.1.1.5
   2-Acyl-sn-glycero-3-phosphoglycerol (n-C16:0) + H2O -> Glycerophosphoglycerol + H+ + Hexadecanoate (n-C16:0)  (cytosol)
   Genes: ERR1204049.contigs.RAST.CDS.2133 or ERR1204049.contigs.RAST.CDS.1150
   MetaNetX MNXR94224

159. Lysophospholipase L2 (2-acylglycerophosphoglycerol, n-C16:1), EC 3.1.1.5
   2-Acyl-sn-glycero-3-phosphoglycerol (n-C16:1) + H2O -> Glycerophosphoglycerol + H+ + Hexadecenoate (n-C16:1)  (cytosol)
   Genes: ERR1204049.contigs.RAST.CDS.2133 or ERR1204049.contigs.RAST.CDS.1150
   MetaNetX MNXR94225

160. Lysophospholipase L2 (2-acylglycerophosphoglycerol, n-C18:0), EC 3.1.1.5
   2-Acyl-sn-glycero-3-phosphoglycerol (n-C18:0) + H2O -> Glycerophosphoglycerol + H+ + octadecanoate (n-C18:0)  (cytosol)
   Genes: ERR1204049.contigs.RAST.CDS.2133 or ERR1204049.contigs.RAST.CDS.1150
   MetaNetX MNXR94226

161. Lysophospholipase L2 (2-acylglycerophosphoglycerol, n-C18:1), EC 3.1.1.5
   2-Acyl-sn-glycero-3-phosphoglycerol (n-C18:1) + H2O -> Glycerophosphoglycerol + H+ + octadecenoate (n-C18:1)  (cytosol)
   Genes: ERR1204049.contigs.RAST.CDS.2133 or ERR1204049.contigs.RAST.CDS.1150
   MetaNetX MNXR94227

Subsystem: Glycerophospholipid metabolism